One subsystem of filtered-Reactions.tbl (DriesClose/Validation-PaRMMoSaHN), a genome-scale metabolic model of an organism or community that the file does not name: 3 reactions and 2 genes.

- D-Tagatose 1,6-biphosphate <-> Glycerone-phosphate + Glyceraldehyde3-phosphate in the cytosol. D-tagatose 1,6-bisphosphate D-glyceraldehyde-3-phosphate-lyase (glycerone-phosphate-forming) (EC 4.1.2.40), encoded by MAHDIM_11065.
- H2O + N-Acetyl-D-glucosamine 6-phosphate -> Acetate + D-Glucosamine phosphate in the cytosol. N-Acetyl-D-glucosamine-6-phosphate amidohydrolase (EC 3.5.1.25, 3.5.1.80), encoded by MAHDIM_07595.
- H2O + N-Acetyl-D-galactosamine 6-phosphate <-> Acetate + D-Galactosamine 6-phosphate in the cytosol. N-Acetyl-D-galactosamine 6-phosphate amidohydrolase (EC 3.5.1.25, 3.5.1.80), encoded by MAHDIM_07595.

Subsystem: N-acetyl-D-galactosamine degradation